One subsystem of SRR9220159.asm1 (Gibbons-Lab/2021_microbiome_course_data), a genome-scale metabolic model of an organism or community that the file does not name: 6 reactions and 4 genes.
The model file names no subsystems; reactions are grouped by the subsystem or pathway that their identifiers have in BiGG, VMH, KEGG or MetaCyc, so a group may be only a fragment of its pathway.

reaction | equation | compartment | EC | gene rule | PMID
HMEDS | 2-C-methyl-D-erythritol 2,4-cyclodiphosphate + 2 Reduced ferredoxin -> 2 Oxidized ferredoxin + H2O + Hmbpp c | cytosol | - | k141_153_39 | -
HMEDR | 2 H+ + Hmbpp c + NADH -> H2O + Isopentenyl diphosphate + NAD+ | cytosol | - | k141_253_95 | -
Decaprenyl synthase | Farnesyl diphosphate + 7 Isopentenyl diphosphate -> All trans Decaprenyl diphosphate + 7 Diphosphate | cytosol | 2.5.1.91 | k141_253_236 or k141_88_115 | -
Undecaprenyl-diphosphate synthase | All trans Decaprenyl diphosphate + Isopentenyl diphosphate + H+ -> Diphosphate + Undecaprenyl diphosphate | cytosol | - | k141_253_236 | -
IPDPUDCT | Geranylgeranyl diphosphate + 7 Isopentenyl diphosphate + H+ -> 7 Diphosphate + Undecaprenyl diphosphate | cytosol | - | k141_253_236 | -
2C-methyl-D-erythritol 2,4 cyclodiphosphate dehydratase | 2-C-methyl-D-erythritol 2,4-cyclodiphosphate + H+ -> 1-hydroxy-2-methyl-2-(E)-butenyl 4-diphosphate + H2O | cytosol | - | k141_153_39 | -

Subsystem: Polyprenyl Metabolism